Pseudomonas_aeruginosa_W36662_SEED_model (liaochen1988/Source_code_for_Pseudomonas_Metabolomics_Paper): Primary bile acid biosynthesis
Organism: Pseudomonas aeruginosa
7 reactions and 10 genes.
The model file names no subsystems; reactions are grouped by the subsystem or pathway that their identifiers have in BiGG, VMH, KEGG or MetaCyc, so a group may be only a fragment of its pathway.

1. chenodeoxycholoyltaurine amidohydrolase (rxn02796_c0), EC 3.5.1.24, 3.5.1.74
   H2O + Taurochenodeoxycholate <-> Taurine + Chenodiol  (cytosol_0)
   Genes: fig|287.6637.peg.5765 or fig|287.6637.peg.6336 or fig|287.6637.peg.4790 or fig|287.6637.peg.6389

2. Taurocholate amidohydrolase (rxn02015_c0), EC 3.5.1.24
   H2O + Taurocholate <-> Taurine + Cholate  (cytosol_0)
   Genes: fig|287.6637.peg.6336 or fig|287.6637.peg.5765 or fig|287.6637.peg.6389 or fig|287.6637.peg.4790

3. choloyl-CoA hydrolase (rxn05049_c0), EC 3.1.2.27
   H2O + Choloyl-CoA <-> CoA + 2 H+ + Cholate  (cytosol_0)
   Genes: fig|287.6637.peg.4855

4. Glycocholate amidohydrolase (rxn04068_c0), EC 3.5.1.24
   H2O + Glycocholate <-> Glycine + Cholate  (cytosol_0)
   Genes: fig|287.6637.peg.5765 or fig|287.6637.peg.6336 or fig|287.6637.peg.4790 or fig|287.6637.peg.6389

5. Glycochenodeoxycholate amidohydrolase (rxn02795_c0), EC 3.5.1.24
   H2O + Glycochenodeoxycholate <-> Glycine + Chenodiol  (cytosol_0)
   Genes: fig|287.6637.peg.6389 or fig|287.6637.peg.4790 or fig|287.6637.peg.6336 or fig|287.6637.peg.5765

6. 3alpha 7alpha 12alpha 24 tetrahydroxy 5beta cholestanoyl CoA NAD oxidoreductase (rxn03289_c0), EC 1.1.1.35
   NAD + 3alpha,7alpha,12alpha,24-Tetrahydroxy-5beta-cholestanoyl-CoA <-> NADH + H+ + 3alpha,7alpha,12alpha-Trihydroxy-5beta-24-oxocholestanoyl-CoA  (cytosol_0)
   Genes: fig|287.6637.peg.6028 or fig|287.6637.peg.2166 or fig|287.6637.peg.3889 or fig|287.6637.peg.3175 or fig|287.6637.peg.2278

7. 3alpha 7alpha 24 trihydroxy 5beta cholestanoyl CoA NAD oxidoreductase (rxn03287_c0), EC 1.1.1.35
   NAD + 3alpha,7alpha,24-Trihydroxy-5beta-cholestanoyl-CoA <-> NADH + H+ + 3alpha,7alpha-Dihydroxy-5beta-24-oxocholestanoyl-CoA  (cytosol_0)
   Genes: fig|287.6637.peg.2166 or fig|287.6637.peg.6028 or fig|287.6637.peg.3889 or fig|287.6637.peg.3175 or fig|287.6637.peg.2278